# Porphyrin metabolism - Prochlorococcus marinus MIT 9515
KEGG pathway pmc00860
Organism: Prochlorococcus marinus MIT 9515 (Prokaryotes > Bacteria > Cyanobacteriota > Prochlorococcus)
Genes are placed on KEGG's reference pathway by orthology. The organism may not use every step.
Class: Metabolism > Metabolism of cofactors and vitamins

[Heme biosynthesis, plants and bacteria, glutamate => heme (module M00121, complete in this genome)]
Step 1: L-Glutamate => L-Glutamyl-tRNA(Glu). tRNA(Glu) + L-Glutamate + ATP <=> L-Glutamyl-tRNA(Glu) + Diphosphate + AMP (R05578, EC 6.1.1.17). Catalysed by glutamyl-tRNA synthetase: gltX (P9515_05371).
Step 2: L-Glutamyl-tRNA(Glu) => (S)-4-Amino-5-oxopentanoate. L-Glutamyl-tRNA(Glu) + NADPH + H+ <=> (S)-4-Amino-5-oxopentanoate + tRNA(Glu) + NADP+ (R04109, EC 1.2.1.70). Catalysed by glutamyl-tRNA reductase: hemA (P9515_08151).
Step 3: (S)-4-Amino-5-oxopentanoate => 5-Aminolevulinate. 5-Aminolevulinate <=> (S)-4-Amino-5-oxopentanoate (R02272, EC 5.4.3.8). Catalysed by glutamate-1-semialdehyde 2,1-aminomutase: hemL (P9515_05471).
Step 4: 5-Aminolevulinate => Porphobilinogen. 2 5-Aminolevulinate <=> Porphobilinogen + 2 H2O (R00036, EC 4.2.1.24). Catalysed by porphobilinogen synthase: hemB (P9515_02451).
Step 5: Porphobilinogen => Hydroxymethylbilane. 4 Porphobilinogen + H2O <=> Hydroxymethylbilane + 4 Ammonia (R00084, EC 2.5.1.61). Catalysed by hydroxymethylbilane synthase: hemC (P9515_05591).
Step 6: Hydroxymethylbilane => Uroporphyrinogen III. Hydroxymethylbilane <=> Uroporphyrinogen III + H2O (R03165, EC 4.2.1.75). Catalysed by uroporphyrinogen-III synthase: hemD (P9515_01271).
Step 7: Uroporphyrinogen III => Coproporphyrinogen III. Uroporphyrinogen III <=> Coproporphyrinogen III + 4 CO2 (R03197, EC 4.1.1.37). Catalysed by uroporphyrinogen decarboxylase: hemE (P9515_06481).
Step 8: Coproporphyrinogen III => Protoporphyrinogen IX. Coproporphyrinogen III + Oxygen <=> Protoporphyrinogen IX + 2 CO2 + 2 H2O (R03220, EC 1.3.3.3). Catalysed by coproporphyrinogen III oxidase: hemF (P9515_17691).
Step 9: Protoporphyrinogen IX => Protoporphyrin. Protoporphyrinogen IX + 3 Quinone <=> Protoporphyrin + 3 Hydroquinone (R09489, EC 1.3.5.3). Catalysed by menaquinone-dependent protoporphyrinogen oxidase: hemG (P9515_09631).
Step 10: Protoporphyrin => Heme. Protoporphyrin + Fe2+ <=> Heme + 2 H+ (R00310, EC 4.98.1.1). Catalysed by protoporphyrin/coproporphyrin ferrochelatase: hemH (P9515_05891).

[Cobalamin biosynthesis, anaerobic, uroporphyrinogen III => sirohydrochlorin => cobyrinate a,c-diamide (module M00924, partly present)]
Step 1: Uroporphyrinogen III => Precorrin 2. 2 S-Adenosyl-L-methionine + Uroporphyrinogen III <=> 2 S-Adenosyl-L-homocysteine + Precorrin 2 (R03194, EC 2.1.1.107). Catalysed by uroporphyrin-III C-methyltransferase: cysG (P9515_18851).
Step 2: Precorrin 2 => Sirohydrochlorin. Reaction R03947. No gene is listed for this step.
Step 3: Sirohydrochlorin => Cobalt-sirohydrochlorin. Sirohydrochlorin + Cobalt ion <=> Cobalt-sirohydrochlorin + 2 H+ (R05807, EC 4.99.1.3). Catalysed by sirohydrochlorin cobaltochelatase: P9515_07121.
Step 4: Cobalt-sirohydrochlorin => Cobalt-factor III. Cobalt-sirohydrochlorin + S-Adenosyl-L-methionine <=> Cobalt-factor III + S-Adenosyl-L-homocysteine (R05808, EC 2.1.1.151). Catalysed by precorrin-2/cobalt-factor-2 C20-methyltransferase: cobI (P9515_04511).
Step 5: Cobalt-factor III => Cobalt-precorrin 4. S-Adenosyl-L-methionine + Cobalt-factor III + Reduced acceptor <=> S-Adenosyl-L-homocysteine + Cobalt-precorrin 4 + Acceptor (R11580, EC 2.1.1.272). Catalysed by cobalt-precorrin 5A hydrolase / cobalt-factor III methyltransferase / precorrin-3B C17-methyltransferase: cobJ (P9515_17041).
Step 6: Cobalt-precorrin 4 => Cobalt-precorrin 5A. Cobalt-precorrin 4 + S-Adenosyl-L-methionine <=> Cobalt-precorrin 5A + S-Adenosyl-L-homocysteine (R05810, EC 2.1.1.271). Catalysed by precorrin-4/cobalt-precorrin-4 C11-methyltransferase: cobM (P9515_05231).
Step 7: Cobalt-precorrin 5A => Cobalt-precorrin 5B. Cobalt-precorrin 5A + H2O <=> Cobalt-precorrin 5B + Acetaldehyde (R07772, EC 3.7.1.12). Catalysed by cobalt-precorrin 5A hydrolase / cobalt-factor III methyltransferase / precorrin-3B C17-methyltransferase: cobJ.
Step 8: Cobalt-precorrin 5B => Cobalt-precorrin 6. Cobalt-precorrin 5B + S-Adenosyl-L-methionine <=> Cobalt-precorrin 6 + S-Adenosyl-L-homocysteine (R07773, EC 2.1.1.195). Catalysed by cobalt-precorrin-5B (C1)-methyltransferase: cbiD (P9515_00351).
Step 9: Cobalt-precorrin 6 => Cobalt-dihydro-precorrin 6. Cobalt-precorrin 6 + NADH + H+ <=> Cobalt-dihydro-precorrin 6 + NAD+ (R05812, EC 1.3.1.106). Catalysed by precorrin-6A/cobalt-precorrin-6A reductase: cobK (P9515_05671).
Step 10: Cobalt-dihydro-precorrin 6 => Cobalt-precorrin 7. Cobalt-dihydro-precorrin 6 + S-Adenosyl-L-methionine <=> Cobalt-precorrin 7 + S-Adenosyl-L-homocysteine + CO2 (R07774, EC 2.1.1.196). Catalysed by precorrin-6B C5,15-methyltransferase / cobalt-precorrin-6B C5,C15-methyltransferase: cobL (P9515_14291).
Step 11: Cobalt-precorrin 7 => Cobalt-precorrin 8. Cobalt-precorrin 7 + S-Adenosyl-L-methionine <=> Cobalt-precorrin 8 + S-Adenosyl-L-homocysteine (R07775, EC 2.1.1.289). Catalysed by precorrin-6B C5,15-methyltransferase / cobalt-precorrin-6B C5,C15-methyltransferase: cobL.
Step 12: Cobalt-precorrin 8 <=> Cobyrinate (R05814, EC 5.4.99.60). Catalysed by precorrin-8X/cobalt-precorrin-8 methylmutase: cobH (P9515_18361).
Step 13: Cobyrinate => Cob(II)yrinate a,c diamide. Cobyrinate + 2 L-Glutamine + 2 ATP + 2 H2O <=> Cob(II)yrinate a,c diamide + 2 L-Glutamate + 2 ADP + 2 Orthophosphate (R05815, EC 6.3.5.11). Catalysed by cobyrinic acid a,c-diamide synthase: cobB (P9515_11621).

[Cobalamin biosynthesis, aerobic, uroporphyrinogen III => precorrin 2 => cobyrinate a,c-diamide (module M00925, partly present)]
Step 1: Uroporphyrinogen III => Precorrin 2. Reaction R03194 (cysG), as in step 1 of module M00924.
Step 2: Precorrin 2 => Precorrin 3A. S-Adenosyl-L-methionine + Precorrin 2 <=> S-Adenosyl-L-homocysteine + Precorrin 3A + H+ (R03948, EC 2.1.1.130). Catalysed by precorrin-2/cobalt-factor-2 C20-methyltransferase: cobI.
Step 3: Precorrin 3A => Precorrin 3B. Reaction R05217. No gene is listed for this step.
Step 4: Precorrin 3B => Precorrin 4. S-Adenosyl-L-methionine + Precorrin 3B <=> S-Adenosyl-L-homocysteine + Precorrin 4 (R05180, EC 2.1.1.131). Catalysed by cobalt-precorrin 5A hydrolase / cobalt-factor III methyltransferase / precorrin-3B C17-methyltransferase: cobJ.
Step 5: Precorrin 4 => Precorrin 5. S-Adenosyl-L-methionine + Precorrin 4 <=> S-Adenosyl-L-homocysteine + Precorrin 5 (R05181, EC 2.1.1.133). Catalysed by precorrin-4/cobalt-precorrin-4 C11-methyltransferase: cobM.
Step 6: Precorrin 5 => Precorrin 6X. Reaction R05219. No gene is listed for this step.
Step 7: Precorrin 6X => Precorrin 6Y. Precorrin 6Y + NADP+ <=> Precorrin 6X + NADPH + H+ (R05150, EC 1.3.1.54). Catalysed by precorrin-6A/cobalt-precorrin-6A reductase: cobK.
Step 8: Precorrin 6Y => Precorrin 8X. 2 S-Adenosyl-L-methionine + Precorrin 6Y <=> 2 S-Adenosyl-L-homocysteine + Precorrin 8X + CO2 (R05149, EC 2.1.1.132). Catalysed by precorrin-6B C5,15-methyltransferase / cobalt-precorrin-6B C5,C15-methyltransferase: cobL.
Step 9: Precorrin 8X <=> Hydrogenobyrinate (R05177, EC 5.4.99.61). Catalysed by precorrin-8X/cobalt-precorrin-8 methylmutase: cobH.
Step 10: Hydrogenobyrinate => Hydrogenobyrinate a,c diamide. Hydrogenobyrinate + 2 L-Glutamine + 2 ATP + 2 H2O <=> Hydrogenobyrinate a,c diamide + 2 Orthophosphate + 2 L-Glutamate + 2 ADP (R05224, EC 6.3.5.9). Catalysed by cobyrinic acid a,c-diamide synthase: cobB.
Step 11: Hydrogenobyrinate a,c diamide => Cob(II)yrinate a,c diamide. Hydrogenobyrinate a,c diamide + Cobalt ion + ATP + H2O <=> Cob(II)yrinate a,c diamide + Orthophosphate + ADP + H+ (R05227, EC 6.6.1.2). Catalysed by cobaltochelatase CobN: cobN (P9515_09611).

[Cobalamin biosynthesis, cobyrinate a,c-diamide => cobalamin (module M00122, partly present)]
Step 1: Cob(II)yrinate a,c diamide => Adenosyl cobyrinate a,c diamide. 2 ATP + 2 Cob(II)yrinate a,c diamide + [Reduced NADPH---hemoprotein reductase] <=> 2 Triphosphate + 2 Adenosyl cobyrinate a,c diamide + [Oxidized NADPH---hemoprotein reductase] (R12184, EC 2.5.1.17). Catalysed by cob(I)alamin adenosyltransferase: P9515_02781; cob(I)alamin adenosyltransferase: cobO (P9515_05871), P9515_17571.
Step 2: Adenosyl cobyrinate a,c diamide => Adenosyl cobyrinate hexaamide. Adenosyl cobyrinate a,c diamide + 4 L-Glutamine + 4 ATP + 4 H2O <=> Adenosyl cobyrinate hexaamide + 4 L-Glutamate + 4 Orthophosphate + 4 ADP (R05225, EC 6.3.5.10). Catalysed by adenosylcobyric acid synthase: cobQ (P9515_13271).
Step 3: Adenosyl cobyrinate hexaamide => Adenosyl cobinamide. ATP + Adenosyl cobyrinate hexaamide + (R)-1-Aminopropan-2-ol <=> ADP + Orthophosphate + Adenosyl cobinamide (R07302, EC 6.3.1.10). Catalysed by adenosylcobinamide-phosphate synthase: cbiB (P9515_14771).
Step 4: Adenosyl cobinamide => Adenosyl cobinamide phosphate. Adenosyl cobinamide + ATP <=> Adenosyl cobinamide phosphate + ADP (R05221, EC 2.7.1.156). Catalysed by adenosylcobinamide kinase / adenosylcobinamide-phosphate guanylyltransferase: cobU (P9515_09441). Alternatively: Adenosyl cobinamide + GTP <=> Adenosyl cobinamide phosphate + GDP (R06558, EC 2.7.1.156). Catalysed by adenosylcobinamide kinase / adenosylcobinamide-phosphate guanylyltransferase: cobU.
- Alternative to steps 3-4: Adenosyl cobyrinate hexaamide => Adenosyl cobinamide phosphate. Adenosyl cobyrinate hexaamide + D-1-Aminopropan-2-ol O-phosphate + ATP <=> Adenosyl cobinamide phosphate + ADP + Orthophosphate (R06529, EC 6.3.1.10). Catalysed by adenosylcobinamide-phosphate synthase: cbiB.
Step 5: Adenosyl cobinamide phosphate => Adenosine-GDP-cobinamide. Adenosyl cobinamide phosphate + GTP <=> Adenosine-GDP-cobinamide + Diphosphate (R05222, EC 2.7.7.62). Catalysed by adenosylcobinamide kinase / adenosylcobinamide-phosphate guanylyltransferase: cobU.
Step 6: New starting compound: Dimethylbenzimidazole => N1-(5-Phospho-alpha-D-ribosyl)-5,6-dimethylbenzimidazole. Reaction R04148. No gene is listed for this step.
Step 7: N1-(5-Phospho-alpha-D-ribosyl)-5,6-dimethylbenzimidazole => alpha-Ribazole. Reaction R04594. No gene is listed for this step.
Step 8: Adenosine-GDP-cobinamide + alpha-Ribazole => Cobamide coenzyme. Cobamide coenzyme + GMP <=> Adenosine-GDP-cobinamide + alpha-Ribazole (R05223, EC 2.7.8.26). Catalysed by adenosylcobinamide-GDP ribazoletransferase: cobS (P9515_03031).

[Further reactions]
- Coproporphyrin III => Fe-coproporphyrin III. Fe-coproporphyrin III + 2 H+ <=> Coproporphyrin III + Fe2+ (R11329, EC 4.99.1.9). Catalysed by protoporphyrin/coproporphyrin ferrochelatase: hemH.
- Cob(I)yrinate a,c diamide => Adenosyl cobyrinate a,c diamide. Cob(I)yrinate a,c diamide + ATP <=> Adenosyl cobyrinate a,c diamide + Triphosphate (R05220, EC 2.5.1.17). Catalysed by cob(I)alamin adenosyltransferase: P9515_02781; cob(I)alamin adenosyltransferase: cobO, P9515_17571.
- Uroporphyrinogen I => Coproporphyrinogen I. Uroporphyrinogen I <=> Coproporphyrinogen I + 4 CO2 (R04972, EC 4.1.1.37). Catalysed by uroporphyrinogen decarboxylase: hemE.
- Protoporphyrin => Magnesium protoporphyrin. ATP + Protoporphyrin + Magnesium cation + H2O <=> ADP + Orthophosphate + Magnesium protoporphyrin + 2 H+ (R03877, EC 6.6.1.1). Catalysed by magnesium chelatase subunit H: chlH (P9515_09061); magnesium chelatase subunit D: chlD (P9515_03211); magnesium chelatase subunit I: chlI (P9515_11461).
- Magnesium protoporphyrin => Magnesium protoporphyrin monomethyl ester. S-Adenosyl-L-methionine + Magnesium protoporphyrin <=> S-Adenosyl-L-homocysteine + Magnesium protoporphyrin monomethyl ester (R04237, EC 2.1.1.11). Catalysed by magnesium-protoporphyrin O-methyltransferase: chlM (P9515_01971).
- Magnesium protoporphyrin monomethyl ester => 13(1)-Hydroxy-magnesium-protoporphyrin IX 13-monomethyl ester. Magnesium protoporphyrin monomethyl ester + NADPH + H+ + Oxygen <=> 13(1)-Hydroxy-magnesium-protoporphyrin IX 13-monomethyl ester + NADP+ + H2O (R06265, EC 1.14.13.81). Catalysed by magnesium-protoporphyrin IX monomethyl ester (oxidative) cyclase: pnilL34 (P9515_09201).
- 13(1)-Hydroxy-magnesium-protoporphyrin IX 13-monomethyl ester => 13(1)-Oxo-magnesium-protoporphyrin IX 13-monomethyl ester. 13(1)-Hydroxy-magnesium-protoporphyrin IX 13-monomethyl ester + NADPH + H+ + Oxygen <=> 13(1)-Oxo-magnesium-protoporphyrin IX 13-monomethyl ester + NADP+ + 2 H2O (R06266, EC 1.14.13.81). Catalysed by magnesium-protoporphyrin IX monomethyl ester (oxidative) cyclase: pnilL34.
- 13(1)-Oxo-magnesium-protoporphyrin IX 13-monomethyl ester => Divinylprotochlorophyllide. 13(1)-Oxo-magnesium-protoporphyrin IX 13-monomethyl ester + NADPH + H+ + Oxygen <=> Divinylprotochlorophyllide + NADP+ + 2 H2O (R06267, EC 1.14.13.81). Catalysed by magnesium-protoporphyrin IX monomethyl ester (oxidative) cyclase: pnilL34.
- Protochlorophyllide => Chlorophyllide. Chlorophyllide + NADP+ <=> Protochlorophyllide + NADPH + H+ (R03845, EC 1.3.1.33). Catalysed by protochlorophyllide reductase: P9515_06061, P9515_07001.
- Chlorophyllide => Chlorophyll a. Chlorophyllide + Phytyl diphosphate <=> Chlorophyll a + Diphosphate (R06284, EC 2.5.1.62). Catalysed by chlorophyll/bacteriochlorophyll a synthase: chlG (P9515_04901).
- Bacteriochlorophyllide b => Geranylgeranyl bacteriochlorophyllide b. Bacteriochlorophyllide b + Geranylgeranyl diphosphate <=> Geranylgeranyl bacteriochlorophyllide b + Diphosphate (R11517, EC 2.5.1.133). Catalysed by chlorophyll/bacteriochlorophyll a synthase: chlG.
- Geranylgeranyl bacteriochlorophyllide b => Bacteriochlorophyll b. Geranylgeranyl bacteriochlorophyllide b + 3 NADPH + 3 H+ <=> Bacteriochlorophyll b + 3 NADP+ (R11518, EC 1.3.1.111). Catalysed by geranylgeranyl diphosphate/geranylgeranyl-bacteriochlorophyllide a reductase: chlP (P9515_08231).
- Bacteriochlorophyllide a => Geranylgeranyl bacteriochlorophyllide a. Geranylgeranyl diphosphate + Bacteriochlorophyllide a <=> Geranylgeranyl bacteriochlorophyllide a + Diphosphate (R11514, EC 2.5.1.133). Catalysed by chlorophyll/bacteriochlorophyll a synthase: chlG.
- Geranylgeranyl bacteriochlorophyllide a => Bacteriochlorophyll a. Bacteriochlorophyll a + 3 NADP+ <=> Geranylgeranyl bacteriochlorophyllide a + 3 NADPH + 3 H+ (R11226, EC 1.3.1.111). Catalysed by geranylgeranyl diphosphate/geranylgeranyl-bacteriochlorophyllide a reductase: chlP.
- Chlorophyllide b => Chlorophyll b. Chlorophyllide b + Phytyl diphosphate <=> Chlorophyll b + Diphosphate (R09067, EC 2.5.1.62). Catalysed by chlorophyll/bacteriochlorophyll a synthase: chlG.
- Protochlorophyllide => Chlorophyllide. Chlorophyllide + Oxidized ferredoxin + 2 ADP + 2 Orthophosphate <=> Protochlorophyllide + Reduced ferredoxin + 2 ATP + 2 H2O (R06282, EC 1.3.7.7). Catalysed by light-independent protochlorophyllide reductase subunit L: chlL (P9515_06071); light-independent protochlorophyllide reductase subunit N: chlN (P9515_06091); light-independent protochlorophyllide reductase subunit B: chlB (P9515_06081).
- Divinylprotochlorophyllide => Divinyl chlorophyllide a. Divinyl chlorophyllide a + NADP+ <=> Divinylprotochlorophyllide + NADPH + H+ (R06286, EC 1.3.1.33). Catalysed by protochlorophyllide reductase: P9515_06061, P9515_07001.
- Biliverdin => (3Z)-Phycocyanobilin. Biliverdin + 4 Reduced ferredoxin <=> (3Z)-Phycocyanobilin + 4 Oxidized ferredoxin (R05817, EC 1.3.7.5). Catalysed by phycocyanobilin:ferredoxin oxidoreductase: pcyA (P9515_08371).
- Biliverdin => 15,16-Dihydrobiliverdin. Biliverdin + Reduced ferredoxin <=> 15,16-Dihydrobiliverdin + Oxidized ferredoxin (R05818, EC 1.3.7.2). Catalysed by 15,16-dihydrobiliverdin:ferredoxin oxidoreductase: pebA (P9515_17801).
- 15,16-Dihydrobiliverdin => (3Z)-Phycoerythrobilin. 15,16-Dihydrobiliverdin + Reduced ferredoxin <=> (3Z)-Phycoerythrobilin + Oxidized ferredoxin (R05819, EC 1.3.7.3). Catalysed by phycoerythrobilin:ferredoxin oxidoreductase: pebB (P9515_17791).
- Heme => Heme O. Heme + H2O + trans,trans-Farnesyl diphosphate <=> Heme O + Diphosphate (R07411, EC 2.5.1.141). Catalysed by heme o synthase: cyoE (P9515_05101).
- Heme O => Heme A. Heme O + H2O + 2 Acceptor <=> Heme A + 2 Reduced acceptor (R07412, EC 1.17.99.9). Catalysed by heme a synthase: ctaA (P9515_05091).
- Heme => Biliverdin + Fe2+. Heme + 6 Reduced ferredoxin + 3 Oxygen + 6 H+ <=> Biliverdin + Fe2+ + CO + 6 Oxidized ferredoxin + 3 H2O (R11579, EC 1.14.15.20). Catalysed by heme oxygenase (biliverdin-producing, ferredoxin): ho1 (P9515_17811).
- Cob(I)alamin => Cobamide coenzyme. ATP + Cob(I)alamin <=> Triphosphate + Cobamide coenzyme (R01492, EC 2.5.1.17). Catalysed by cob(I)alamin adenosyltransferase: P9515_02781; cob(I)alamin adenosyltransferase: cobO, P9515_17571.
- Cobinamide => Adenosyl cobinamide. ATP + Cobinamide <=> Triphosphate + Adenosyl cobinamide (R07268, EC 2.5.1.17). Catalysed by cob(I)alamin adenosyltransferase: P9515_02781; cob(I)alamin adenosyltransferase: cobO, P9515_17571.

[Modules complete in this genome]
- Heme biosynthesis, plants and bacteria, glutamate => heme (M00121)
